A KEGG organism pathway
Organism: Burkholderia pseudomallei HBPUB10134a (Prokaryotes > Bacteria > Betaproteobacteria > Burkholderia)
The steps and any description are KEGG's general ones. This genome's genes are matched to them by orthology.

Reaction sequence 1
(1) Pyruvate => (S)-2-Acetolactate. (S)-2-Acetolactate + CO2 <=> 2 Pyruvate (R00226, EC 2.2.1.6). Catalysed by acetolactate synthase I/II/III large subunit: DR55_1139, ilvB (DR55_3413), DR55_4434, DR55_4940, DR55_5856; acetolactate synthase I/III small subunit: ilvN (DR55_3412).
(2) (S)-2-Acetolactate <=> 3-Hydroxy-3-methyl-2-oxobutanoic acid (R05071, EC 1.1.1.86). Catalysed by ketol-acid reductoisomerase: ilvC (DR55_3411), DR55_5043.
(3) 3-Hydroxy-3-methyl-2-oxobutanoic acid => (R)-2,3-Dihydroxy-3-methylbutanoate. (R)-2,3-Dihydroxy-3-methylbutanoate + NADP+ <=> 3-Hydroxy-3-methyl-2-oxobutanoic acid + NADPH + H+ (R04440, EC 1.1.1.86). Catalysed by ketol-acid reductoisomerase: ilvC, DR55_5043.
* Alternative to steps 2-3: (S)-2-Acetolactate => (R)-2,3-Dihydroxy-3-methylbutanoate. (R)-2,3-Dihydroxy-3-methylbutanoate + NADP+ <=> (S)-2-Acetolactate + NADPH + H+ (R04439, EC 1.1.1.86). Catalysed by ketol-acid reductoisomerase: ilvC, DR55_5043.
(4) (R)-2,3-Dihydroxy-3-methylbutanoate => 3-Methyl-2-oxobutanoic acid. (R)-2,3-Dihydroxy-3-methylbutanoate <=> 3-Methyl-2-oxobutanoic acid + H2O (R04441, EC 4.2.1.9). Catalysed by dihydroxy-acid dehydratase: ilvD (DR55_162).
(5) 3-Methyl-2-oxobutanoic acid <=> L-Valine. L-Valine + 2-Oxoglutarate <=> 3-Methyl-2-oxobutanoic acid + L-Glutamate (R01214, EC 2.6.1.42). Catalysed by branched-chain amino acid aminotransferase: ilvE (DR55_327), ilvE (DR55_5929).
(6) New starting compound: 2-Oxobutanoate => (S)-2-Aceto-2-hydroxybutanoate. Pyruvate + 2-Oxobutanoate <=> (S)-2-Aceto-2-hydroxybutanoate + CO2 (R08648, EC 2.2.1.6). Catalysed by acetolactate synthase I/II/III large subunit: DR55_1139, ilvB, DR55_4434, DR55_4940, DR55_5856; acetolactate synthase I/III small subunit: ilvN.
(7) (S)-2-Aceto-2-hydroxybutanoate <=> (R)-3-Hydroxy-3-methyl-2-oxopentanoate (R05069, EC 1.1.1.86). Catalysed by ketol-acid reductoisomerase: ilvC, DR55_5043.
(8) (R)-3-Hydroxy-3-methyl-2-oxopentanoate => (R)-2,3-Dihydroxy-3-methylpentanoate. (R)-2,3-Dihydroxy-3-methylpentanoate + NADP+ <=> (R)-3-Hydroxy-3-methyl-2-oxopentanoate + NADPH + H+ (R05068, EC 1.1.1.86). Catalysed by ketol-acid reductoisomerase: ilvC, DR55_5043.
(9) (R)-2,3-Dihydroxy-3-methylpentanoate => (S)-3-Methyl-2-oxopentanoic acid. (R)-2,3-Dihydroxy-3-methylpentanoate <=> (S)-3-Methyl-2-oxopentanoic acid + H2O (R05070, EC 4.2.1.9). Catalysed by dihydroxy-acid dehydratase: ilvD.
(10) (S)-3-Methyl-2-oxopentanoic acid <=> L-Isoleucine. L-Isoleucine + 2-Oxoglutarate <=> (S)-3-Methyl-2-oxopentanoic acid + L-Glutamate (R02199, EC 2.6.1.42). Catalysed by branched-chain amino acid aminotransferase: ilvE.

Reaction sequence 2
(1) Oxaloacetate + Acetyl-CoA => Citrate. Citrate + CoA <=> Acetyl-CoA + H2O + Oxaloacetate (R00351, EC 2.3.3.1, 2.3.3.5). Catalysed by citrate synthase: DR55_231, gltA (DR55_3553); 2-methylcitrate synthase: DR55_5154.
(2) Citrate => Isocitrate. Citrate <=> cis-Aconitate + H2O (R01325, EC 4.2.1.3). Catalysed by aconitate hydratase A / 2-methylisocitrate dehydratase: acnA (DR55_3542). Then: Isocitrate <=> cis-Aconitate + H2O (R01900, EC 4.2.1.3). Catalysed by aconitate hydratase A / 2-methylisocitrate dehydratase: acnA. Alternatively: Citrate <=> Isocitrate (R01324, EC 4.2.1.3). Catalysed by aconitate hydratase A / 2-methylisocitrate dehydratase: acnA.
(3) Isocitrate => 2-Oxoglutarate. Isocitrate + NADP+ <=> Oxalosuccinate + NADPH + H+ (R01899, EC 1.1.1.42). Catalysed by isocitrate dehydrogenase: icd (DR55_222). Then: Oxalosuccinate <=> 2-Oxoglutarate + CO2 (R00268, EC 1.1.1.42). Catalysed by isocitrate dehydrogenase: icd. Alternatively: Isocitrate + NADP+ <=> 2-Oxoglutarate + CO2 + NADPH + H+ (R00267, EC 1.1.1.42). Catalysed by isocitrate dehydrogenase: icd.

Reaction sequence 3
(1) L-Glutamate => N-Acetyl-L-glutamate. Acetyl-CoA + L-Glutamate <=> CoA + N-Acetyl-L-glutamate (R00259, EC 2.3.1.1). Catalysed by glutamate N-acetyltransferase / amino-acid N-acetyltransferase: argJ (DR55_1498); amino-acid N-acetyltransferase: argA (DR55_2195).
(2) N-Acetyl-L-glutamate => N-Acetyl-L-glutamate 5-phosphate. ATP + N-Acetyl-L-glutamate <=> ADP + N-Acetyl-L-glutamate 5-phosphate (R02649, EC 2.7.2.8). Catalysed by acetylglutamate kinase: argB (DR55_891).
(3) N-Acetyl-L-glutamate 5-phosphate => N-Acetyl-L-glutamate 5-semialdehyde. N-Acetyl-L-glutamate 5-semialdehyde + Orthophosphate + NADP+ <=> N-Acetyl-L-glutamate 5-phosphate + NADPH + H+ (R03443, EC 1.2.1.38). Catalysed by N-acetyl-gamma-glutamyl-phosphate reductase: argC (DR55_1245).
(4) N-Acetyl-L-glutamate 5-semialdehyde => N-Acetylornithine. N-Acetylornithine + 2-Oxoglutarate <=> N-Acetyl-L-glutamate 5-semialdehyde + L-Glutamate (R02283, EC 2.6.1.11). Catalysed by acetylornithine/N-succinyldiaminopimelate aminotransferase: argD (DR55_190).
(5) N-Acetylornithine => L-Ornithine. N-Acetylornithine + H2O <=> Acetate + L-Ornithine (R00669, EC 3.5.1.16). Catalysed by acetylornithine deacetylase: argE (DR55_2485). Alternatively: N-Acetylornithine + L-Glutamate <=> L-Ornithine + N-Acetyl-L-glutamate (R02282, EC 2.3.1.35). Catalysed by glutamate N-acetyltransferase / amino-acid N-acetyltransferase: argJ.

Reaction sequence 4
(1) 3-Methyl-2-oxobutanoic acid + Acetyl-CoA => alpha-Isopropylmalate. alpha-Isopropylmalate + CoA <=> Acetyl-CoA + 3-Methyl-2-oxobutanoic acid + H2O (R01213, EC 2.3.3.13). Catalysed by 2-isopropylmalate synthase: leuA (DR55_3408), leuA (DR55_571).
(2) alpha-Isopropylmalate => (2R,3S)-3-Isopropylmalate. alpha-Isopropylmalate <=> 2-Isopropylmaleate + H2O (R03968, EC 4.2.1.33). Catalysed by 3-isopropylmalate/(R)-2-methylmalate dehydratase large subunit: leuC (DR55_3561); 3-isopropylmalate/(R)-2-methylmalate dehydratase small subunit: leuD (DR55_3563). Then: (2R,3S)-3-Isopropylmalate <=> 2-Isopropylmaleate + H2O (R04001, EC 4.2.1.33). Catalysed by 3-isopropylmalate/(R)-2-methylmalate dehydratase large subunit: leuC; 3-isopropylmalate/(R)-2-methylmalate dehydratase small subunit: leuD.
(3) (2R,3S)-3-Isopropylmalate => 4-Methyl-2-oxopentanoate. (2R,3S)-3-Isopropylmalate + NAD+ <=> (2S)-2-Isopropyl-3-oxosuccinate + NADH + H+ (R04426, EC 1.1.1.85). Catalysed by 3-isopropylmalate dehydrogenase: leuB (DR55_3564). Then: 4-Methyl-2-oxopentanoate + CO2 <=> (2S)-2-Isopropyl-3-oxosuccinate (R01652). Non-enzymatic.

Reaction sequence 5 (genes listed for only part of it)
(1) L-Aspartate => 4-Phospho-L-aspartate. ATP + L-Aspartate <=> ADP + 4-Phospho-L-aspartate (R00480, EC 2.7.2.4). Catalysed by aspartate kinase: DR55_2340.
(2) 4-Phospho-L-aspartate => L-Aspartate 4-semialdehyde. L-Aspartate 4-semialdehyde + Orthophosphate + NADP+ <=> 4-Phospho-L-aspartate + NADPH + H+ (R02291, EC 1.2.1.11). Catalysed by aspartate-semialdehyde dehydrogenase: asd (DR55_3566).
(3) L-Aspartate 4-semialdehyde => L-2,4-Diaminobutanoate. L-Glutamate + L-Aspartate 4-semialdehyde <=> 2-Oxoglutarate + L-2,4-Diaminobutanoate (R06977, EC 2.6.1.76). Catalysed by diaminobutyrate-2-oxoglutarate transaminase: DR55_3635, DR55_604.
(4) L-2,4-Diaminobutanoate => N(gamma)-Acetyldiaminobutyrate. Reaction R06978. No gene is listed for this step.
(5) N(gamma)-Acetyldiaminobutyrate => Ectoine. Reaction R06979. No gene is listed for this step.

Reaction sequence 6 (genes listed for only part of it)
(1) Pyruvate => (R)-2-Methylmalate. Reaction R07399. No gene is listed for this step.
(2) (R)-2-Methylmalate => 2-Methylmaleate. (R)-2-Methylmalate <=> 2-Methylmaleate + H2O (R03896, EC 4.2.1.35). Catalysed by 3-isopropylmalate/(R)-2-methylmalate dehydratase large subunit: leuC; 3-isopropylmalate/(R)-2-methylmalate dehydratase small subunit: leuD.
(3) 2-Methylmaleate => D-erythro-3-Methylmalate. 2-Methylmaleate + H2O <=> D-erythro-3-Methylmalate (R03898, EC 4.2.1.35). Catalysed by 3-isopropylmalate/(R)-2-methylmalate dehydratase large subunit: leuC; 3-isopropylmalate/(R)-2-methylmalate dehydratase small subunit: leuD.
(4) D-erythro-3-Methylmalate => 2-Oxobutanoate. 2-Oxobutanoate + CO2 + NADH + H+ <=> D-erythro-3-Methylmalate + NAD+ (R00994, EC 1.1.1.85). Catalysed by 3-isopropylmalate dehydrogenase: leuB.

Further reactions
* 2-Oxoglutarate <=> L-Glutamate. L-Alanine + 2-Oxoglutarate <=> Pyruvate + L-Glutamate (R00258, EC 2.6.1.2). Catalysed by alanine-synthesizing transaminase: DR55_2592.
* 2-Oxoglutarate => Succinyl-CoA. 2-Oxoglutarate + CoA + NAD+ <=> Succinyl-CoA + CO2 + NADH + H+ (R08549, EC 1.2.1.105). Catalysed by 2-oxoglutarate dehydrogenase E1 component: sucA (DR55_3017); dihydrolipoyl dehydrogenase: lpdA (DR55_2222), lpdA (DR55_3015), lpdA (DR55_5460); 2-oxoglutarate dehydrogenase E2 component (dihydrolipoamide succinyltransferase): sucB (DR55_3016).
* 2-Oxoadipate => Glutaryl-CoA. 2-Oxoadipate + CoA + NAD+ <=> Glutaryl-CoA + CO2 + NADH + H+ (R01933, EC 1.2.1.-). Catalysed by dihydrolipoyl dehydrogenase: lpdA; 2-oxoglutarate dehydrogenase E2 component (dihydrolipoamide succinyltransferase): sucB.
* 2-Oxoadipate <=> L-2-Aminoadipate. L-2-Aminoadipate + 2-Oxoglutarate <=> 2-Oxoadipate + L-Glutamate (R01939, EC 2.6.1.39). Catalysed by 2-aminoadipate transaminase: DR55_3808, DR55_50.
* Pyruvate => Acetyl-CoA. Pyruvate + CoA + NAD+ <=> Acetyl-CoA + CO2 + NADH + H+ (R00209, EC 1.2.1.104). Catalysed by pyruvate dehydrogenase E1 component: aceE (DR55_2220), aceE (DR55_3557); dihydrolipoyl dehydrogenase: lpdA; pyruvate dehydrogenase E2 component (dihydrolipoyllysine-residue acetyltransferase): aceF (DR55_2221).
* 3-Methyl-2-oxobutanoic acid => 2-Methylpropanoyl-CoA. 3-Methyl-2-oxobutanoic acid + CoA + NAD+ <=> 2-Methylpropanoyl-CoA + CO2 + NADH + H+ (R01210, EC 1.2.1.25). Catalysed by 2-oxoisovalerate dehydrogenase E1 component subunit alpha: bkdA1 (DR55_5457); 2-oxoisovalerate dehydrogenase E1 component subunit beta: bkdA2 (DR55_5458); dihydrolipoyl dehydrogenase: lpdA; 2-oxoisovalerate dehydrogenase E2 component (dihydrolipoyl transacylase): bkdB (DR55_5459).
* 2-Oxobutanoate <=> (S)-2-Aminobutanoate. (S)-2-Aminobutanoate + 2-Oxoglutarate <=> 2-Oxobutanoate + L-Glutamate (R10991, EC 2.6.1.42). Catalysed by branched-chain amino acid aminotransferase: ilvE.
* (S)-3-Methyl-2-oxopentanoic acid => (S)-2-Methylbutanoyl-CoA. (S)-3-Methyl-2-oxopentanoic acid + CoA + NAD+ <=> (S)-2-Methylbutanoyl-CoA + CO2 + NADH + H+ (R03171, EC 1.2.1.25). Catalysed by 2-oxoisovalerate dehydrogenase E1 component subunit alpha: bkdA1; 2-oxoisovalerate dehydrogenase E1 component subunit beta: bkdA2; dihydrolipoyl dehydrogenase: lpdA; 2-oxoisovalerate dehydrogenase E2 component (dihydrolipoyl transacylase): bkdB.
* alpha-Isopropylmalate => (2R,3S)-3-Isopropylmalate. (2R,3S)-3-Isopropylmalate <=> alpha-Isopropylmalate (R10170, EC 4.2.1.33). Catalysed by 3-isopropylmalate/(R)-2-methylmalate dehydratase large subunit: leuC; 3-isopropylmalate/(R)-2-methylmalate dehydratase small subunit: leuD.
* (2R,3S)-3-Isopropylmalate => 4-Methyl-2-oxopentanoate. (2R,3S)-3-Isopropylmalate + NAD+ <=> 4-Methyl-2-oxopentanoate + CO2 + NADH + H+ (R10052, EC 1.1.1.85). Catalysed by 3-isopropylmalate dehydrogenase: leuB.
* 4-Methyl-2-oxopentanoate <=> L-Leucine. L-Leucine + 2-Oxoglutarate <=> 4-Methyl-2-oxopentanoate + L-Glutamate (R01090, EC 2.6.1.42). Catalysed by branched-chain amino acid aminotransferase: ilvE.
* 4-Methyl-2-oxopentanoate => 3-Methylbutanoyl-CoA. 4-Methyl-2-oxopentanoate + CoA + NAD+ <=> 3-Methylbutanoyl-CoA + CO2 + NADH + H+ (R01651, EC 1.2.1.25). Catalysed by 2-oxoisovalerate dehydrogenase E1 component subunit alpha: bkdA1; 2-oxoisovalerate dehydrogenase E1 component subunit beta: bkdA2; dihydrolipoyl dehydrogenase: lpdA; 2-oxoisovalerate dehydrogenase E2 component (dihydrolipoyl transacylase): bkdB.
* L-Alanine <=> Pyruvate. L-Alanine + Glyoxylate <=> Pyruvate + Glycine (R00369, EC 2.6.1.-). Catalysed by 2-aminoadipate transaminase: DR55_3808, DR55_50.
* 2-(2'-Methylthio)ethylmalic acid <=> 3-(2'-Methylthio)ethylmalic acid (R08620, EC 4.2.1.170). Catalysed by 3-isopropylmalate/(R)-2-methylmalate dehydratase large subunit: leuC.
* Links 2-Oxo-5-methylthiopentanoic acid and Homomethionine. 2-Oxo-5-methylthiopentanoic acid + L-Amino acid <=> Homomethionine + 2-Oxo acid (R08622, EC 2.6.1.-). Catalysed by branched-chain amino acid aminotransferase: ilvE.
* 2-(3'-Methylthio)propylmalic acid <=> 3-(3'-Methylthio)propylmalic acid (R08624, EC 4.2.1.170). Catalysed by 3-isopropylmalate/(R)-2-methylmalate dehydratase large subunit: leuC.
* Links 2-Oxo-6-methylthiohexanoic acid and Dihomomethionine. 2-Oxo-6-methylthiohexanoic acid + L-Amino acid <=> Dihomomethionine + 2-Oxo acid (R08626, EC 2.6.1.-). Catalysed by branched-chain amino acid aminotransferase: ilvE.
* 2-(4'-Methylthio)butylmalic acid <=> 3-(4'-Methylthio)butylmalic acid (R08628, EC 4.2.1.170). Catalysed by 3-isopropylmalate/(R)-2-methylmalate dehydratase large subunit: leuC.
* 2-(5'-Methylthio)pentylmalic acid <=> 3-(5'-Methylthio)pentylmalic acid (R08634, EC 4.2.1.170). Catalysed by 3-isopropylmalate/(R)-2-methylmalate dehydratase large subunit: leuC.
* 2-(6'-Methylthio)hexylmalic acid <=> 3-(6'-Methylthio)hexylmalic acid (R08641, EC 4.2.1.170). Catalysed by 3-isopropylmalate/(R)-2-methylmalate dehydratase large subunit: leuC.
* 2-(7'-Methylthio)heptylmalic acid <=> 3-(7'-Methylthio)heptylmalic acid (R08645, EC 4.2.1.170). Catalysed by 3-isopropylmalate/(R)-2-methylmalate dehydratase large subunit: leuC.

This pathway is 2-Oxocarboxylic acid metabolism - Burkholderia pseudomallei HBPUB10134a.
KEGG pathway bpsh01210
Class: Pathway map

Modules complete in this genome
* Valine/isoleucine biosynthesis, pyruvate => valine / 2-oxobutanoate => isoleucine (M00019)
* Ornithine biosynthesis, glutamate => ornithine (M00028)
* Citrate cycle, first carbon oxidation, oxaloacetate => 2-oxoglutarate (M00010)
* Citrate cycle, second carbon oxidation, 2-oxoglutarate => oxaloacetate (M00011)
* Leucine biosynthesis, 2-oxoisovalerate => 2-oxoisocaproate (M00432)
* Pyruvate oxidation, pyruvate => acetyl-CoA (M00307)
